One subsystem of matlab_r5 (LabFisUFV/lista-GEM), a genome-scale metabolic model of Yarrowia lipolytica CLIB122: 16 reactions and 64 genes.

1. ATP synthase, EC 3.6.3.14
   ADP [mitochondrion] + 3 H+ [cytoplasm] + phosphate [mitochondrion] => ATP [mitochondrion] + 2 H+ [mitochondrion] + H2O [mitochondrion]
   Genes: NP_075432 and NP_075433 and NP_075437 and YALI0F03179g and YALI0F02893g and YALI0D22022g and YALI0D12584g and YALI0D11814g and YALI0B06831g and YALI0F04774g and YALI0B03982g and YALI0D17490g and YALI0F20306g and YALI0E32164g
   Note: Reaction included due to orthology and bidirectional BLAST with S. cerevisiae gene, added by getModelFromHomology, manual curated grRules

2. ATPase, cytosolic, EC 3.6.1.5, 3.6.3.6
   ATP [cytoplasm] + H2O [cytoplasm] => ADP [cytoplasm] + H+ [extracellular] + phosphate [cytoplasm]
   Genes: YALI0B22066g
   Note: Reaction included due to orthology and bidirectional BLAST with S. cerevisiae gene, added by getModelFromHomology, manual curated grRules

3. Heme O synthase, EC 2.5.1.-
   farnesyl diphosphate + ferroheme b + H2O => diphosphate + heme o  (mitochondrion)
   Genes: YALI0F23727g
   Note: Reaction included due to orthology and bidirectional BLAST with S. cerevisiae gene, added by getModelFromHomology

4. inorganic diphosphatase, EC 3.6.1.1
   diphosphate + H2O => H+ + 2 phosphate  (cytoplasm)
   Genes: YALI0C11803g or YALI0F13541g

5. inorganic diphosphatase, EC 3.6.1.1
   diphosphate + H2O => H+ + 2 phosphate  (mitochondrion)
   Genes: YALI0C11803g or YALI0F13541g
   Note: Reaction included due to bidirectional BLAST with S. cerevisiae gene, added by getModelFromHomology

6. succinate dehydrogenase (ubiquinone-6), EC 1.3.5.1
   succinate + ubiquinone-6 <=> fumarate + ubiquinol-6  (mitochondrion)
   Genes: YALI0A14784g and YALI0D11374g and YALI0E29667g and YALI0D23397g
   Note: Reaction included due to orthology and bidirectional BLAST with S. cerevisiae gene, added by getModelFromHomology, manual curated grRules

7. V-ATPase, Golgi, EC 3.1.-.-, 3.6.3.14
   ATP [cytoplasm] + H+ [cytoplasm] + H2O [cytoplasm] => ADP [cytoplasm] + 2 H+ [Golgi] + phosphate [cytoplasm]
   Genes: YALI0E27346g and YALI0A09900g and YALI0F24475g and YALI0D00583g and YALI0E16192g and YALI0F09405g and YALI0E11355g and YALI0A11143g and YALI0F16181g and YALI0E09933g and YALI0F15631g and YALI0E31471g and YALI0E08617g

8. V-ATPase, vacuole, EC 3.1.-.-, 3.6.3.14
   ATP [cytoplasm] + H+ [cytoplasm] + H2O [cytoplasm] => ADP [cytoplasm] + 2 H+ [vacuole] + phosphate [cytoplasm]
   Genes: YALI0E27346g and YALI0A09900g and YALI0F24475g and YALI0D00583g and YALI0E16192g and YALI0F09405g and YALI0E11355g and YALI0A11143g and YALI0F16181g and YALI0E09933g and YALI0F15631g and YALI0E31471g and YALI0E08617g

9. NADH dehydrogenase (complex I), EC 1.6.5.3
   5 H+ [mitochondrion] + NADH [mitochondrion] + ubiquinone-6 [mitochondrion] => 4 H+ [cytoplasm] + NAD [mitochondrion] + ubiquinol-6 [mitochondrion]
   Note: Manual curation from iYali4

10. acetyl-CoA ACP transacylase
   acetyl-CoA + ACP1 <=> acetyl-ACP + CoA  (mitochondrion)
   Genes: (YALI0F30679g and YALI0A19096g and YALI0C19624g and YALI0D14850g) or (YALI0D24629g and YALI0F29975g and YALI0E18590g)
   Note: Reaction curated in iYali4.0

11. B-ketoacyl-ACP synthase (acetoacetyl-ACP), EC 2.3.1.41
   acetyl-ACP + carboxyacetyl-ACP + H+ => CO2 + ACP1 + acetoacetyl-ACP  (mitochondrion)
   Genes: (YALI0F30679g and YALI0D14850g) or (YALI0F30679g and YALI0D24629g)
   Note: Reaction included due to orthology and bidirectional BLAST with S. cerevisiae gene, added by getModelFromHomology, manual curated grRules

12. malonyl-CoA-ACP transacylase, EC 2.3.1.39
   ACP1 + malonyl-CoA <=> carboxyacetyl-ACP + CoA  (mitochondrion)
   Genes: (YALI0F30679g and YALI0A19096g and YALI0C19624g and YALI0D14850g) or (YALI0D24629g and YALI0F29975g and YALI0E18590g)
   Note: Reaction curated in iYali4.0

13. B-ketoacyl-ACP synthase (3-oxo-hexanoyl-ACP), EC 2.3.1.41
   carboxyacetyl-ACP + H+ + butanoyl-ACP => CO2 + ACP1 + 3-oxo-hexanoyl-ACP  (mitochondrion)
   Genes: (YALI0F30679g and YALI0D14850g) or (YALI0F30679g and YALI0D24629g)
   Note: Reaction included due to orthology and bidirectional BLAST with S. cerevisiae gene, added by getModelFromHomology, manual curated grRules

14. B-ketoacyl-ACP synthase (3-oxo-octanoyl-ACP), EC 2.3.1.41
   carboxyacetyl-ACP + H+ + hexanoyl-ACP => CO2 + ACP1 + 3-oxo-octanoyl-ACP  (mitochondrion)
   Genes: (YALI0F30679g and YALI0D14850g) or (YALI0F30679g and YALI0D24629g)
   Note: Reaction included due to orthology and bidirectional BLAST with S. cerevisiae gene, added by getModelFromHomology, manual curated grRules

15. ferrocytochrome-c:oxygen oxidoreductase, EC 1.9.3.1
   ferrocytochrome c [mitochondrion] + 1.266 H+ [mitochondrion] + 0.25 oxygen [mitochondrion] => ferricytochrome c [mitochondrion] + 0.633 H+ [cytoplasm] + 0.5 H2O [mitochondrion]
   Genes: YALI0D18568g and NP_075438 and NP_075434 and YALI0F04114g and YALI0E19723g and YALI0F03201g and YALI0E10144g and YALI0E16709g and YALI0F04103g and YALI0E12628g and YALI0D09273g and YALI0F03567g
   Note: Reaction included due to orthology and bidirectional BLAST with S. cerevisiae gene, added by getModelFromHomology, manual curated grRules

16. ubiquinol:ferricytochrome c reductase, EC 1.10.2.2
   2 ferricytochrome c [mitochondrion] + 1.266 H+ [mitochondrion] + ubiquinol-6 [mitochondrion] => 2 ferrocytochrome c [mitochondrion] + 2.532 H+ [cytoplasm] + ubiquinone-6 [mitochondrion]
   Genes: NP_075443 and YALI0A14806g and YALI0E34037g and YALI0A02915g and YALI0F24673g and YALI0B01540g and YALI0C12210g and YALI0F01771g and YALI0A17468g and YALI0F08613g and YALI0D09273g
   Note: Reaction included due to orthology and bidirectional BLAST with S. cerevisiae gene, added by getModelFromHomology, manual curated grRules

Genes: YALI0F30679g, YALI0A19096g, YALI0C19624g, YALI0D14850g, YALI0D24629g, YALI0F29975g, YALI0E18590g, NP_075432, NP_075433, NP_075437, YALI0F03179g, YALI0F02893g, YALI0D22022g, YALI0D12584g, YALI0D11814g, YALI0B06831g, YALI0F04774g, YALI0B03982g, YALI0D17490g, YALI0F20306g, YALI0E32164g, YALI0B22066g, YALI0D18568g, NP_075438, NP_075434, YALI0F04114g, YALI0E19723g, YALI0F03201g, YALI0E10144g, YALI0E16709g, YALI0F04103g, YALI0E12628g, YALI0D09273g, YALI0F03567g, NP_075443, YALI0A14806g, YALI0E34037g, YALI0A02915g, YALI0F24673g, YALI0B01540g, YALI0C12210g, YALI0F01771g, YALI0A17468g, YALI0F08613g, YALI0F23727g, YALI0C11803g, YALI0F13541g, YALI0A14784g, YALI0D11374g, YALI0E29667g, YALI0D23397g, YALI0E27346g, YALI0A09900g, YALI0F24475g, YALI0D00583g, YALI0E16192g, YALI0F09405g, YALI0E11355g, YALI0A11143g, YALI0F16181g, YALI0E09933g, YALI0F15631g, YALI0E31471g, YALI0E08617g

Subsystem: Oxidative phosphorylation